A KEGG organism pathway
Organism: Nitratidesulfovibrio vulgaris DP4 (Prokaryotes > Bacteria > Thermodesulfobacteriota > Nitratidesulfovibrio)
The steps and any description are KEGG's general ones. This genome's genes are matched to them by orthology.

Reaction sequence 1
(1) Pyruvate => (S)-2-Acetolactate. (S)-2-Acetolactate + CO2 <=> 2 Pyruvate (R00226, EC 2.2.1.6). Catalysed by acetolactate synthase I/II/III large subunit: Dvul_0101, Dvul_1692, Dvul_2624; acetolactate synthase I/III small subunit: Dvul_1691, Dvul_2332, Dvul_2623.
(2) (S)-2-Acetolactate <=> 3-Hydroxy-3-methyl-2-oxobutanoic acid (R05071, EC 1.1.1.86). Catalysed by ketol-acid reductoisomerase: Dvul_1690.
(3) 3-Hydroxy-3-methyl-2-oxobutanoic acid => (R)-2,3-Dihydroxy-3-methylbutanoate. (R)-2,3-Dihydroxy-3-methylbutanoate + NADP+ <=> 3-Hydroxy-3-methyl-2-oxobutanoic acid + NADPH + H+ (R04440, EC 1.1.1.86). Catalysed by ketol-acid reductoisomerase: Dvul_1690.
Alternative to steps 2-3: (S)-2-Acetolactate => (R)-2,3-Dihydroxy-3-methylbutanoate. (R)-2,3-Dihydroxy-3-methylbutanoate + NADP+ <=> (S)-2-Acetolactate + NADPH + H+ (R04439, EC 1.1.1.86). Catalysed by ketol-acid reductoisomerase: Dvul_1690.
(4) (R)-2,3-Dihydroxy-3-methylbutanoate => 3-Methyl-2-oxobutanoic acid. (R)-2,3-Dihydroxy-3-methylbutanoate <=> 3-Methyl-2-oxobutanoic acid + H2O (R04441, EC 4.2.1.9). Catalysed by dihydroxy-acid dehydratase: Dvul_0024.
(5) 3-Methyl-2-oxobutanoic acid <=> L-Valine. L-Valine + 2-Oxoglutarate <=> 3-Methyl-2-oxobutanoic acid + L-Glutamate (R01214, EC 2.6.1.42). Catalysed by branched-chain amino acid aminotransferase: Dvul_0190, Dvul_0329.
(6) New starting compound: 2-Oxobutanoate => (S)-2-Aceto-2-hydroxybutanoate. Pyruvate + 2-Oxobutanoate <=> (S)-2-Aceto-2-hydroxybutanoate + CO2 (R08648, EC 2.2.1.6). Catalysed by acetolactate synthase I/II/III large subunit: Dvul_0101, Dvul_1692, Dvul_2624; acetolactate synthase I/III small subunit: Dvul_1691, Dvul_2332, Dvul_2623.
(7) (S)-2-Aceto-2-hydroxybutanoate <=> (R)-3-Hydroxy-3-methyl-2-oxopentanoate (R05069, EC 1.1.1.86). Catalysed by ketol-acid reductoisomerase: Dvul_1690.
(8) (R)-3-Hydroxy-3-methyl-2-oxopentanoate => (R)-2,3-Dihydroxy-3-methylpentanoate. (R)-2,3-Dihydroxy-3-methylpentanoate + NADP+ <=> (R)-3-Hydroxy-3-methyl-2-oxopentanoate + NADPH + H+ (R05068, EC 1.1.1.86). Catalysed by ketol-acid reductoisomerase: Dvul_1690.
(9) (R)-2,3-Dihydroxy-3-methylpentanoate => (S)-3-Methyl-2-oxopentanoic acid. (R)-2,3-Dihydroxy-3-methylpentanoate <=> (S)-3-Methyl-2-oxopentanoic acid + H2O (R05070, EC 4.2.1.9). Catalysed by dihydroxy-acid dehydratase: Dvul_0024.
(10) (S)-3-Methyl-2-oxopentanoic acid <=> L-Isoleucine. L-Isoleucine + 2-Oxoglutarate <=> (S)-3-Methyl-2-oxopentanoic acid + L-Glutamate (R02199, EC 2.6.1.42). Catalysed by branched-chain amino acid aminotransferase: Dvul_0190, Dvul_0329.

Reaction sequence 2
(1) L-Aspartate => 4-Phospho-L-aspartate. ATP + L-Aspartate <=> ADP + 4-Phospho-L-aspartate (R00480, EC 2.7.2.4). Catalysed by aspartate kinase: Dvul_1251.
(2) 4-Phospho-L-aspartate => L-Aspartate 4-semialdehyde. L-Aspartate 4-semialdehyde + Orthophosphate + NADP+ <=> 4-Phospho-L-aspartate + NADPH + H+ (R02291, EC 1.2.1.11). Catalysed by aspartate-semialdehyde dehydrogenase: Dvul_0328.
(3) L-Aspartate 4-semialdehyde => (2S,4S)-4-Hydroxy-2,3,4,5-tetrahydrodipicolinate. L-Aspartate 4-semialdehyde + Pyruvate <=> (2S,4S)-4-Hydroxy-2,3,4,5-tetrahydrodipicolinate + H2O (R10147, EC 4.3.3.7). Catalysed by 4-hydroxy-tetrahydrodipicolinate synthase: Dvul_1296.
(4) (2S,4S)-4-Hydroxy-2,3,4,5-tetrahydrodipicolinate => 2,3,4,5-Tetrahydrodipicolinate. 2,3,4,5-Tetrahydrodipicolinate + NAD+ + H2O <=> (2S,4S)-4-Hydroxy-2,3,4,5-tetrahydrodipicolinate + NADH + H+ (R04198, EC 1.17.1.8). Catalysed by 4-hydroxy-tetrahydrodipicolinate reductase: Dvul_1525. Alternatively: 2,3,4,5-Tetrahydrodipicolinate + NADP+ + H2O <=> (2S,4S)-4-Hydroxy-2,3,4,5-tetrahydrodipicolinate + NADPH + H+ (R04199, EC 1.17.1.8). Catalysed by 4-hydroxy-tetrahydrodipicolinate reductase: Dvul_1525.
(5) 2,3,4,5-Tetrahydrodipicolinate => LL-2,6-Diaminoheptanedioate. LL-2,6-Diaminoheptanedioate + 2-Oxoglutarate <=> 2,3,4,5-Tetrahydrodipicolinate + L-Glutamate + H2O (R07613, EC 2.6.1.83). Catalysed by LL-diaminopimelate aminotransferase: Dvul_1431.
(6) LL-2,6-Diaminoheptanedioate <=> meso-2,6-Diaminoheptanedioate (R02735, EC 5.1.1.7). Catalysed by diaminopimelate epimerase: Dvul_1297.
(7) meso-2,6-Diaminoheptanedioate => L-Lysine. meso-2,6-Diaminoheptanedioate <=> L-Lysine + CO2 (R00451, EC 4.1.1.20). Catalysed by diaminopimelate decarboxylase: Dvul_0681, Dvul_1439.

Reaction sequence 3
(1) Chorismate => Anthranilate. Chorismate + Ammonia <=> Anthranilate + Pyruvate + H2O (R00985, EC 4.1.3.27). Catalysed by anthranilate synthase component I: Dvul_2472; anthranilate synthase component II: Dvul_2471. Alternatively: Chorismate + L-Glutamine <=> Anthranilate + Pyruvate + L-Glutamate (R00986, EC 4.1.3.27). Catalysed by anthranilate synthase component I: Dvul_2472; anthranilate synthase component II: Dvul_2471.
(2) Anthranilate => N-(5-Phospho-D-ribosyl)anthranilate. N-(5-Phospho-D-ribosyl)anthranilate + Diphosphate <=> Anthranilate + 5-Phospho-alpha-D-ribose 1-diphosphate (R01073, EC 2.4.2.18). Catalysed by anthranilate phosphoribosyltransferase: Dvul_2470.
(3) N-(5-Phospho-D-ribosyl)anthranilate <=> 1-(2-Carboxyphenylamino)-1-deoxy-D-ribulose 5-phosphate (R03509, EC 5.3.1.24). Catalysed by phosphoribosylanthranilate isomerase: Dvul_0752.
(4) 1-(2-Carboxyphenylamino)-1-deoxy-D-ribulose 5-phosphate => Indoleglycerol phosphate. 1-(2-Carboxyphenylamino)-1-deoxy-D-ribulose 5-phosphate <=> Indoleglycerol phosphate + CO2 + H2O (R03508, EC 4.1.1.48). Catalysed by indole-3-glycerol phosphate synthase: Dvul_2469.
(5) Indoleglycerol phosphate => L-Tryptophan. L-Serine + Indoleglycerol phosphate <=> L-Tryptophan + D-Glyceraldehyde 3-phosphate + H2O (R02722, EC 4.2.1.20). Catalysed by tryptophan synthase alpha chain: Dvul_2466; tryptophan synthase beta chain: Dvul_2467, Dvul_2876.

Reaction sequence 4
(1) Glycerone phosphate <=> D-Glyceraldehyde 3-phosphate. D-Glyceraldehyde 3-phosphate <=> Glycerone phosphate (R01015, EC 5.3.1.1). Catalysed by triosephosphate isomerase (TIM): Dvul_1410.
(2) D-Glyceraldehyde 3-phosphate <=> 3-Phospho-D-glyceroyl phosphate. D-Glyceraldehyde 3-phosphate + Orthophosphate + NAD+ <=> 3-Phospho-D-glyceroyl phosphate + NADH + H+ (R01061, EC 1.2.1.12). Catalysed by glyceraldehyde 3-phosphate dehydrogenase (phosphorylating): Dvul_1088, Dvul_2386.
(3) 3-Phospho-D-glyceroyl phosphate <=> 3-Phospho-D-glycerate. ATP + 3-Phospho-D-glycerate <=> ADP + 3-Phospho-D-glyceroyl phosphate (R01512, EC 2.7.2.3). Catalysed by phosphoglycerate kinase: Dvul_0716.
(4) 3-Phospho-D-glycerate <=> 2-Phospho-D-glycerate. 2-Phospho-D-glycerate <=> 3-Phospho-D-glycerate (R01518, EC 5.4.2.11, 5.4.2.12). Catalysed by 2,3-bisphosphoglycerate-dependent phosphoglycerate mutase: Dvul_0432; 2,3-bisphosphoglycerate-independent phosphoglycerate mutase: Dvul_1516; 2,3-bisphosphoglycerate-independent phosphoglycerate mutase: Dvul_2095.
(5) 2-Phospho-D-glycerate <=> Phosphoenolpyruvate. 2-Phospho-D-glycerate <=> Phosphoenolpyruvate + H2O (R00658, EC 4.2.1.11). Catalysed by enolase 1/2/3: Dvul_2659.
(6) Phosphoenolpyruvate => Pyruvate. ATP + Pyruvate <=> ADP + Phosphoenolpyruvate (R00200, EC 2.7.1.40). Catalysed by pyruvate kinase: Dvul_0731.

Reaction sequence 5
(1) L-Glutamate => N-Acetyl-L-glutamate. Acetyl-CoA + L-Glutamate <=> CoA + N-Acetyl-L-glutamate (R00259, EC 2.3.1.1). Catalysed by amino-acid N-acetyltransferase: Dvul_1546; glutamate N-acetyltransferase / amino-acid N-acetyltransferase: Dvul_2157.
(2) N-Acetyl-L-glutamate => N-Acetyl-L-glutamate 5-phosphate. ATP + N-Acetyl-L-glutamate <=> ADP + N-Acetyl-L-glutamate 5-phosphate (R02649, EC 2.7.2.8). Catalysed by acetylglutamate kinase: Dvul_1613.
(3) N-Acetyl-L-glutamate 5-phosphate => N-Acetyl-L-glutamate 5-semialdehyde. N-Acetyl-L-glutamate 5-semialdehyde + Orthophosphate + NADP+ <=> N-Acetyl-L-glutamate 5-phosphate + NADPH + H+ (R03443, EC 1.2.1.38). Catalysed by N-acetyl-gamma-glutamyl-phosphate reductase: Dvul_2449.
(4) N-Acetyl-L-glutamate 5-semialdehyde => N-Acetylornithine. N-Acetylornithine + 2-Oxoglutarate <=> N-Acetyl-L-glutamate 5-semialdehyde + L-Glutamate (R02283, EC 2.6.1.11). Catalysed by acetylornithine/N-succinyldiaminopimelate aminotransferase: Dvul_0914.
(5) N-Acetylornithine => L-Ornithine. N-Acetylornithine + L-Glutamate <=> L-Ornithine + N-Acetyl-L-glutamate (R02282, EC 2.3.1.35). Catalysed by glutamate N-acetyltransferase / amino-acid N-acetyltransferase: Dvul_2157.

Reaction sequence 6
(1) D-Fructose 6-phosphate + D-Glyceraldehyde 3-phosphate <=> D-Erythrose 4-phosphate + D-Xylulose 5-phosphate (R01067, EC 2.2.1.1). Catalysed by transketolase: Dvul_0715.
(2) D-Erythrose 4-phosphate + D-Fructose 6-phosphate <=> Sedoheptulose 7-phosphate + D-Glyceraldehyde 3-phosphate. Sedoheptulose 7-phosphate + D-Glyceraldehyde 3-phosphate <=> D-Erythrose 4-phosphate + D-Fructose 6-phosphate (R08575, EC 2.2.1.2). Catalysed by transaldolase: Dvul_1428.
(3) Sedoheptulose 7-phosphate + D-Glyceraldehyde 3-phosphate <=> D-Ribose 5-phosphate + D-Xylulose 5-phosphate (R01641, EC 2.2.1.1). Catalysed by transketolase: Dvul_0715.
(4) D-Xylulose 5-phosphate <=> D-Ribulose 5-phosphate. D-Ribulose 5-phosphate <=> D-Xylulose 5-phosphate (R01529, EC 5.1.3.1). Catalysed by ribulose-phosphate 3-epimerase: Dvul_0714.
(5) D-Ribulose 5-phosphate <=> D-Ribose 5-phosphate. D-Ribose 5-phosphate <=> D-Ribulose 5-phosphate (R01056, EC 5.3.1.6). Catalysed by ribose 5-phosphate isomerase B: Dvul_1553.

Reaction sequence 7
(1) Oxaloacetate + Acetyl-CoA => Citrate. Citrate + CoA <=> Acetyl-CoA + H2O + Oxaloacetate (R00351, EC 2.3.3.3). Catalysed by citrate (Re)-synthase: Dvul_2536.
(2) Citrate => Isocitrate. Citrate <=> cis-Aconitate + H2O (R01325, EC 4.2.1.3). Catalysed by aconitate hydratase: Dvul_1930. Then: Isocitrate <=> cis-Aconitate + H2O (R01900, EC 4.2.1.3). Catalysed by aconitate hydratase: Dvul_1930. Alternatively: Citrate <=> Isocitrate (R01324, EC 4.2.1.3). Catalysed by aconitate hydratase: Dvul_1930.
(3) Isocitrate => 2-Oxoglutarate. Isocitrate + NADP+ <=> Oxalosuccinate + NADPH + H+ (R01899, EC 1.1.1.42). Catalysed by isocitrate dehydrogenase: Dvul_2464. Then: Oxalosuccinate <=> 2-Oxoglutarate + CO2 (R00268, EC 1.1.1.42). Catalysed by isocitrate dehydrogenase: Dvul_2464. Alternatively: Isocitrate + NADP+ <=> 2-Oxoglutarate + CO2 + NADPH + H+ (R00267, EC 1.1.1.42). Catalysed by isocitrate dehydrogenase: Dvul_2464.

Reaction sequence 8
(1) L-Glutamate => L-Glutamyl 5-phosphate. ATP + L-Glutamate <=> ADP + L-Glutamyl 5-phosphate (R00239, EC 2.7.2.11). Catalysed by glutamate 5-kinase: Dvul_2055.
(2) L-Glutamyl 5-phosphate => L-Glutamate 5-semialdehyde. L-Glutamate 5-semialdehyde + Orthophosphate + NADP+ <=> L-Glutamyl 5-phosphate + NADPH + H+ (R03313, EC 1.2.1.41). Catalysed by glutamate-5-semialdehyde dehydrogenase: Dvul_1215.
(3) L-Glutamate 5-semialdehyde => (S)-1-Pyrroline-5-carboxylate. L-Glutamate 5-semialdehyde <=> (S)-1-Pyrroline-5-carboxylate + H2O (R03314). Non-enzymatic.
(4) (S)-1-Pyrroline-5-carboxylate => L-Proline. L-Proline + NADP+ <=> (S)-1-Pyrroline-5-carboxylate + NADPH + H+ (R01251, EC 1.5.1.2). Catalysed by pyrroline-5-carboxylate reductase: Dvul_0926.

Reaction sequence 9
(1) Carbamoyl phosphate + L-Ornithine => L-Citrulline. Carbamoyl phosphate + L-Ornithine <=> Orthophosphate + L-Citrulline (R01398, EC 2.1.3.3). Catalysed by ornithine carbamoyltransferase: Dvul_1899.
(2) L-Citrulline + L-Aspartate => N-(L-Arginino)succinate. ATP + L-Citrulline + L-Aspartate <=> AMP + Diphosphate + N-(L-Arginino)succinate (R01954, EC 6.3.4.5). Catalysed by argininosuccinate synthase: Dvul_1900.
(3) N-(L-Arginino)succinate => L-Arginine + Fumarate. N-(L-Arginino)succinate <=> Fumarate + L-Arginine (R01086, EC 4.3.2.1). Catalysed by argininosuccinate lyase: Dvul_1901.

Reaction sequence 10
(1) L-Serine => O-Acetyl-L-serine. L-Serine + Acetyl-CoA <=> O-Acetyl-L-serine + CoA (R00586, EC 2.3.1.30). Catalysed by serine O-acetyltransferase: Dvul_2298.
(2) O-Acetyl-L-serine + Hydrogen sulfide => L-Cysteine. O-Acetyl-L-serine + Hydrogen sulfide <=> L-Cysteine + Acetate (R00897, EC 2.5.1.47). Catalysed by cysteine synthase: Dvul_2297.

Reaction sequence 11 (genes listed for only part of it)
(1) L-Aspartate => 4-Phospho-L-aspartate. Reaction R00480 (Dvul_1251), as in step 1 of reaction sequence 2.
(2) 4-Phospho-L-aspartate => L-Aspartate 4-semialdehyde. Reaction R02291 (Dvul_0328), as in step 2 of reaction sequence 2.
(3) L-Aspartate 4-semialdehyde => (2S,4S)-4-Hydroxy-2,3,4,5-tetrahydrodipicolinate. Reaction R10147 (Dvul_1296), as in step 3 of reaction sequence 2.
(4) (2S,4S)-4-Hydroxy-2,3,4,5-tetrahydrodipicolinate => 2,3,4,5-Tetrahydrodipicolinate. Reaction R04198 (Dvul_1525), as in step 4 of reaction sequence 2. Alternatively: Reaction R04199 (Dvul_1525), as in step 4 of reaction sequence 2.
(5) 2,3,4,5-Tetrahydrodipicolinate => N-Succinyl-2-L-amino-6-oxoheptanedioate. Reaction R04365. No gene is listed for this step.
(6) N-Succinyl-2-L-amino-6-oxoheptanedioate => N-Succinyl-LL-2,6-diaminoheptanedioate. N-Succinyl-LL-2,6-diaminoheptanedioate + 2-Oxoglutarate <=> N-Succinyl-2-L-amino-6-oxoheptanedioate + L-Glutamate (R04475, EC 2.6.1.17). Catalysed by acetylornithine/N-succinyldiaminopimelate aminotransferase: Dvul_0914.
(7) N-Succinyl-LL-2,6-diaminoheptanedioate => LL-2,6-Diaminoheptanedioate. N-Succinyl-LL-2,6-diaminoheptanedioate + H2O <=> Succinate + LL-2,6-Diaminoheptanedioate (R02734, EC 3.5.1.18). Catalysed by succinyl-diaminopimelate desuccinylase: Dvul_1333.
(8) LL-2,6-Diaminoheptanedioate => meso-2,6-Diaminoheptanedioate. Reaction R02735 (Dvul_1297), as in step 6 of reaction sequence 2.
(9) meso-2,6-Diaminoheptanedioate => L-Lysine. Reaction R00451 (Dvul_0681, Dvul_1439), as in step 7 of reaction sequence 2.

Reaction sequence 12 (genes listed for only part of it)
(1) 5-Phospho-alpha-D-ribose 1-diphosphate => 1-(5-Phospho-D-ribosyl)-ATP. 1-(5-Phospho-D-ribosyl)-ATP + Diphosphate <=> ATP + 5-Phospho-alpha-D-ribose 1-diphosphate (R01071, EC 2.4.2.17). Catalysed by ATP phosphoribosyltransferase: Dvul_2849.
(2) 1-(5-Phospho-D-ribosyl)-ATP => Phosphoribosyl-AMP. Reaction R04035. No gene is listed for this step.
(3) Phosphoribosyl-AMP => 5-(5-Phospho-D-ribosylaminoformimino)-1-(5-phosphoribosyl)-imidazole-4-carboxamide. Phosphoribosyl-AMP + H2O <=> 5-(5-Phospho-D-ribosylaminoformimino)-1-(5-phosphoribosyl)-imidazole-4-carboxamide (R04037, EC 3.5.4.19). Catalysed by phosphoribosyl-AMP cyclohydrolase: Dvul_2850.
(4) 5-(5-Phospho-D-ribosylaminoformimino)-1-(5-phosphoribosyl)-imidazole-4-carboxamide <=> N-(5'-Phospho-D-1'-ribulosylformimino)-5-amino-1-(5''-phospho-D-ribosyl)-4-imidazolecarboxamide (R04640, EC 5.3.1.16). Catalysed by phosphoribosylformimino-5-aminoimidazole carboxamide ribotide isomerase: Dvul_1955.
(5) N-(5'-Phospho-D-1'-ribulosylformimino)-5-amino-1-(5''-phospho-D-ribosyl)-4-imidazolecarboxamide => D-erythro-1-(Imidazol-4-yl)glycerol 3-phosphate. N-(5'-Phospho-D-1'-ribulosylformimino)-5-amino-1-(5''-phospho-D-ribosyl)-4-imidazolecarboxamide + L-Glutamine <=> D-erythro-1-(Imidazol-4-yl)glycerol 3-phosphate + 1-(5'-Phosphoribosyl)-5-amino-4-imidazolecarboxamide + L-Glutamate (R04558, EC 4.3.2.10). Catalysed by imidazole glycerol-phosphate synthase subunit HisF: Dvul_2694; imidazole glycerol-phosphate synthase subunit HisH: Dvul_2695.
(6) D-erythro-1-(Imidazol-4-yl)glycerol 3-phosphate => 3-(Imidazol-4-yl)-2-oxopropyl phosphate. D-erythro-1-(Imidazol-4-yl)glycerol 3-phosphate <=> 3-(Imidazol-4-yl)-2-oxopropyl phosphate + H2O (R03457, EC 4.2.1.19). Catalysed by imidazoleglycerol-phosphate dehydratase: Dvul_1953.
(7) 3-(Imidazol-4-yl)-2-oxopropyl phosphate => L-Histidinol phosphate. L-Histidinol phosphate + 2-Oxoglutarate <=> 3-(Imidazol-4-yl)-2-oxopropyl phosphate + L-Glutamate (R03243, EC 2.6.1.9). Catalysed by histidinol-phosphate aminotransferase: Dvul_1964.
(8) L-Histidinol phosphate => L-Histidinol. L-Histidinol phosphate + H2O <=> L-Histidinol + Orthophosphate (R03013, EC 3.1.3.15). Catalysed by histidinol-phosphatase (PHP family): Dvul_0754.
(9) L-Histidinol => L-Histidinal. L-Histidinol + NAD+ <=> L-Histidinal + NADH + H+ (R03012, EC 1.1.1.23). Catalysed by histidinol dehydrogenase: Dvul_2178.
(10) L-Histidinal => L-Histidine. L-Histidinal + H2O + NAD+ <=> L-Histidine + NADH + H+ (R01163, EC 1.1.1.23). Catalysed by histidinol dehydrogenase: Dvul_2178.

Reaction sequence 13 (genes listed for only part of it)
(1) L-Aspartate => 4-Phospho-L-aspartate. Reaction R00480 (Dvul_1251), as in step 1 of reaction sequence 2.
(2) 4-Phospho-L-aspartate => L-Aspartate 4-semialdehyde. Reaction R02291 (Dvul_0328), as in step 2 of reaction sequence 2.
(3) L-Aspartate 4-semialdehyde => L-Homoserine. L-Homoserine + NAD+ <=> L-Aspartate 4-semialdehyde + NADH + H+ (R01773, EC 1.1.1.3). Catalysed by homoserine dehydrogenase: Dvul_2094. Alternatively: L-Homoserine + NADP+ <=> L-Aspartate 4-semialdehyde + NADPH + H+ (R01775, EC 1.1.1.3). Catalysed by homoserine dehydrogenase: Dvul_2094.
(4) L-Homoserine => O-Succinyl-L-homoserine. Reaction R01777. No gene is listed for this step.
(5) O-Succinyl-L-homoserine => L-Cystathionine. Reaction R03260. No gene is listed for this step.
(6) From the product of step 3: L-Homoserine => O-Phospho-L-homoserine. Reaction R01771. No gene is listed for this step.
(7) O-Phospho-L-homoserine => L-Cystathionine. Reaction R13363. No gene is listed for this step.
(8) L-Cystathionine => L-Homocysteine. L-Cystathionine + H2O <=> L-Homocysteine + Ammonia + Pyruvate (R01286, EC 4.4.1.13). Catalysed by cysteine-S-conjugate beta-lyase: Dvul_2797.
(9) L-Homocysteine => L-Methionine. 5-Methyltetrahydrofolate + L-Homocysteine <=> Tetrahydrofolate + L-Methionine (R00946, EC 2.1.1.13). Catalysed by 5-methyltetrahydrofolate--homocysteine methyltransferase: Dvul_1548. Alternatively: 5-Methyltetrahydropteroyltri-L-glutamate + L-Homocysteine <=> Tetrahydropteroyltri-L-glutamate + L-Methionine (R04405, EC 2.1.1.14). Catalysed by 5-methyltetrahydropteroyltriglutamate--homocysteine methyltransferase: Dvul_0025.

Reaction sequence 14 (genes listed for only part of it)
(1) Phosphoenolpyruvate + D-Erythrose 4-phosphate => 2-Dehydro-3-deoxy-D-arabino-heptonate 7-phosphate. Reaction R01826. No gene is listed for this step.
(2) 2-Dehydro-3-deoxy-D-arabino-heptonate 7-phosphate => 3-Dehydroquinate. Reaction R03083. No gene is listed for this step.
(3) 3-Dehydroquinate => 3-Dehydroshikimate. 3-Dehydroquinate <=> 3-Dehydroshikimate + H2O (R03084, EC 4.2.1.10). Catalysed by 3-dehydroquinate dehydratase II: Dvul_1422.
(4) 3-Dehydroshikimate => Shikimate. Reaction R02413. No gene is listed for this step.
(5) Shikimate => Shikimate 3-phosphate. ATP + Shikimate <=> ADP + Shikimate 3-phosphate (R02412, EC 2.7.1.71). Catalysed by shikimate kinase: Dvul_0723, Dvul_2092.
(6) Shikimate 3-phosphate => 5-O-(1-Carboxyvinyl)-3-phosphoshikimate. Phosphoenolpyruvate + Shikimate 3-phosphate <=> Orthophosphate + 5-O-(1-Carboxyvinyl)-3-phosphoshikimate (R03460, EC 2.5.1.19). Catalysed by 3-phosphoshikimate 1-carboxyvinyltransferase: Dvul_2474.
(7) 5-O-(1-Carboxyvinyl)-3-phosphoshikimate => Chorismate. 5-O-(1-Carboxyvinyl)-3-phosphoshikimate <=> Chorismate + Orthophosphate (R01714, EC 4.2.3.5). Catalysed by chorismate synthase: Dvul_2090.

Reaction sequence 15
(1) Chorismate <=> Prephenate (R01715, EC 5.4.99.5). Catalysed by chorismate mutase / prephenate dehydratase: Dvul_2475.
(2) Prephenate => 3-(4-Hydroxyphenyl)pyruvate. Prephenate + NAD+ <=> 3-(4-Hydroxyphenyl)pyruvate + CO2 + NADH + H+ (R01728, EC 1.3.1.12). Catalysed by prephenate dehydrogenase: Dvul_2473.
(3) 3-(4-Hydroxyphenyl)pyruvate => L-Tyrosine. L-Tyrosine + 2-Oxoglutarate <=> 3-(4-Hydroxyphenyl)pyruvate + L-Glutamate (R00734, EC 2.6.1.1, 2.6.1.9). Catalysed by aspartate aminotransferase: Dvul_0165; histidinol-phosphate aminotransferase: Dvul_1964; aspartate aminotransferase: Dvul_2140.

Reaction sequence 16 (genes listed for only part of it)
(1) Pyruvate => (R)-2-Methylmalate. Reaction R07399. No gene is listed for this step.
(2) (R)-2-Methylmalate => 2-Methylmaleate. (R)-2-Methylmalate <=> 2-Methylmaleate + H2O (R03896, EC 4.2.1.35). Catalysed by 3-isopropylmalate/(R)-2-methylmalate dehydratase large subunit: Dvul_0390; 3-isopropylmalate/(R)-2-methylmalate dehydratase small subunit: Dvul_0389.
(3) 2-Methylmaleate => D-erythro-3-Methylmalate. 2-Methylmaleate + H2O <=> D-erythro-3-Methylmalate (R03898, EC 4.2.1.35). Catalysed by 3-isopropylmalate/(R)-2-methylmalate dehydratase large subunit: Dvul_0390; 3-isopropylmalate/(R)-2-methylmalate dehydratase small subunit: Dvul_0389.
(4) D-erythro-3-Methylmalate => 2-Oxobutanoate. 2-Oxobutanoate + CO2 + NADH + H+ <=> D-erythro-3-Methylmalate + NAD+ (R00994, EC 1.1.1.85). Catalysed by 3-isopropylmalate dehydrogenase: Dvul_0387.

Reaction sequence 17 (genes listed for only part of it)
(1) D-Ribulose 5-phosphate + Formaldehyde <=> D-arabino-Hex-3-ulose 6-phosphate. Reaction R05338. No gene is listed for this step.
(2) D-arabino-Hex-3-ulose 6-phosphate <=> D-Fructose 6-phosphate. Reaction R05339. No gene is listed for this step.
(3) D-Fructose 6-phosphate <=> D-Fructose 1,6-bisphosphate. ATP + D-Fructose 6-phosphate <=> ADP + D-Fructose 1,6-bisphosphate (R00756, EC 2.7.1.11). Catalysed by 6-phosphofructokinase 1: Dvul_1167.
(4) D-Fructose 1,6-bisphosphate <=> D-Glyceraldehyde 3-phosphate. D-Fructose 1,6-bisphosphate <=> Glycerone phosphate + D-Glyceraldehyde 3-phosphate (R01068, EC 4.1.2.13). Catalysed by fructose-bisphosphate aldolase, class II: Dvul_1089; fructose-bisphosphate aldolase / 2-amino-3,7-dideoxy-D-threo-hept-6-ulosonate synthase: Dvul_2477.

Further reactions
L-Methionine => S-Adenosyl-L-methionine. Orthophosphate + Diphosphate + S-Adenosyl-L-methionine <=> ATP + L-Methionine + H2O (R00177, EC 2.5.1.6). Catalysed by S-adenosylmethionine synthetase: Dvul_0786.
O-Phospho-L-homoserine => L-Threonine. O-Phospho-L-homoserine + H2O <=> L-Threonine + Orthophosphate (R01466, EC 4.2.3.1). Catalysed by threonine synthase: Dvul_0177.
3-Phospho-D-glycerate <=> 3-Phosphonooxypyruvate. 3-Phospho-D-glycerate + NAD+ <=> 3-Phosphonooxypyruvate + NADH + H+ (R01513, EC 1.1.1.95). Catalysed by D-3-phosphoglycerate dehydrogenase / 2-oxoglutarate reductase: Dvul_2644.
Prephenate => Phenylpyruvate. Prephenate <=> Phenylpyruvate + H2O + CO2 (R01373, EC 4.2.1.51). Catalysed by chorismate mutase / prephenate dehydratase: Dvul_2475.
Phenylpyruvate => L-Phenylalanine. L-Phenylalanine + 2-Oxoglutarate <=> Phenylpyruvate + L-Glutamate (R00694, EC 2.6.1.1, 2.6.1.9). Catalysed by aspartate aminotransferase: Dvul_0165; histidinol-phosphate aminotransferase: Dvul_1964; aspartate aminotransferase: Dvul_2140.
L-Arogenate => L-Phenylalanine. L-Arogenate <=> L-Phenylalanine + H2O + CO2 (R00691, EC 4.2.1.51). Catalysed by chorismate mutase / prephenate dehydratase: Dvul_2475.
D-Ribose 5-phosphate => 5-Phospho-alpha-D-ribose 1-diphosphate. ATP + D-Ribose 5-phosphate <=> AMP + 5-Phospho-alpha-D-ribose 1-diphosphate (R01049, EC 2.7.6.1). Catalysed by ribose-phosphate pyrophosphokinase: Dvul_1558.
Pyruvate => Oxaloacetate. ATP + Pyruvate + HCO3- <=> ADP + Orthophosphate + Oxaloacetate (R00344, EC 6.4.1.1). Catalysed by pyruvate carboxylase: Dvul_1328.
3-Methyl-2-oxobutanoic acid => alpha-Isopropylmalate. alpha-Isopropylmalate + CoA <=> Acetyl-CoA + 3-Methyl-2-oxobutanoic acid + H2O (R01213, EC 2.3.3.13). Catalysed by 2-isopropylmalate synthase: Dvul_0391, Dvul_1250.
alpha-Isopropylmalate => (2R,3S)-3-Isopropylmalate. (2R,3S)-3-Isopropylmalate <=> alpha-Isopropylmalate (R10170, EC 4.2.1.33). Catalysed by 3-isopropylmalate/(R)-2-methylmalate dehydratase large subunit: Dvul_0390; 3-isopropylmalate/(R)-2-methylmalate dehydratase small subunit: Dvul_0389.
(2R,3S)-3-Isopropylmalate => 4-Methyl-2-oxopentanoate. (2R,3S)-3-Isopropylmalate + NAD+ <=> 4-Methyl-2-oxopentanoate + CO2 + NADH + H+ (R10052, EC 1.1.1.85). Catalysed by 3-isopropylmalate dehydrogenase: Dvul_0387.
L-Aspartate <=> Oxaloacetate. L-Aspartate + 2-Oxoglutarate <=> Oxaloacetate + L-Glutamate (R00355, EC 2.6.1.1). Catalysed by aspartate aminotransferase: Dvul_0165; aspartate aminotransferase: Dvul_2140.
L-Aspartate => L-Asparagine. ATP + L-Aspartate + L-Glutamine + H2O <=> AMP + Diphosphate + L-Asparagine + L-Glutamate (R00578, EC 6.3.5.4). Catalysed by asparagine synthase (glutamine-hydrolysing): Dvul_0358, Dvul_3035.
L-Glutamate => L-Glutamine. ATP + L-Glutamate + Ammonia <=> ADP + Orthophosphate + L-Glutamine (R00253, EC 6.3.1.2). Catalysed by glutamine synthetase: Dvul_0009, Dvul_1805.
L-Glutamine => L-Glutamate. 2 L-Glutamate + NADP+ <=> L-Glutamine + 2-Oxoglutarate + NADPH + H+ (R00114, EC 1.4.1.13). Catalysed by glutamate synthase (NADPH) large chain: Dvul_0103; glutamate synthase (NADPH) small chain: Dvul_0766, Dvul_1521.
L-Threonine <=> Glycine. L-Threonine <=> Glycine + Acetaldehyde (R00751, EC 4.1.2.48). Catalysed by threonine aldolase: Dvul_1286.
Glycine <=> L-Serine. 5,10-Methylenetetrahydrofolate + Glycine + H2O <=> Tetrahydrofolate + L-Serine (R00945, EC 2.1.2.1). Catalysed by glycine hydroxymethyltransferase: Dvul_1854.
L-Serine => Pyruvate. L-Serine <=> Pyruvate + Ammonia (R00220, EC 4.3.1.17). Catalysed by L-serine dehydratase: Dvul_1086.
(S)-1-Pyrroline-5-carboxylate => L-Proline. L-Proline + NAD+ <=> (S)-1-Pyrroline-5-carboxylate + NADH + H+ (R01248, EC 1.5.1.2). Catalysed by pyrroline-5-carboxylate reductase: Dvul_0926.
O-Phospho-L-serine => L-Cysteine. O-Phospho-L-serine + Hydrogen sulfide <=> L-Cysteine + Orthophosphate (R07274, EC 2.5.1.47). Catalysed by cysteine synthase: Dvul_2297.
L-Histidinol => L-Histidine. L-Histidinol + 2 NAD+ + H2O <=> L-Histidine + 2 NADH + 2 H+ (R01158, EC 1.1.1.23). Catalysed by histidinol dehydrogenase: Dvul_2178.
L-Leucine <=> 4-Methyl-2-oxopentanoate. L-Leucine + 2-Oxoglutarate <=> 4-Methyl-2-oxopentanoate + L-Glutamate (R01090, EC 2.6.1.42). Catalysed by branched-chain amino acid aminotransferase: Dvul_0190, Dvul_0329.

The pathway described above: Biosynthesis of amino acids - Nitratidesulfovibrio vulgaris DP4
KEGG pathway dvl01230
Class: Pathway map

Modules complete in this genome
Lysine biosynthesis, DAP aminotransferase pathway, aspartate => lysine (M00527)
Valine/isoleucine biosynthesis, pyruvate => valine / 2-oxobutanoate => isoleucine (M00019)
Cysteine biosynthesis, serine => cysteine (M00021)
Tryptophan biosynthesis, chorismate => tryptophan (M00023)
Ornithine biosynthesis, glutamate => ornithine (M00028)
Citrate cycle, first carbon oxidation, oxaloacetate => 2-oxoglutarate (M00010)
Glycolysis, core module involving three-carbon compounds (M00002)
PRPP biosynthesis, ribose-5P => PRPP (M00005)
Pentose phosphate pathway, non-oxidative phase, fructose-6P => ribose-5P (M00007)
Proline biosynthesis, glutamate => proline (M00015)
Leucine biosynthesis, 2-oxoisovalerate => 2-oxoisocaproate (M00432)
Arginine biosynthesis, ornithine => arginine (M00844)
